Cardiolipin Biosynthesis CL(a-13:0/i-20:0/i-18:0/a-17:0) (SMP0048052, PW048958)

Organism: Homo sapiens
Category: Disease

Description
Cardiolipin (CL) is an important component of the inner mitochondrial membrane where it constitutes about 20% of the total lipid composition. It is essential for the optimal function of numerous enzymes that are involved in mitochondrial energy metabolism. (Wikipedia) Cardiolipin biosynthesis occurs mainly in the mitochondria, but there also exists an alternative synthesis route for CDP-diacylglycerol that takes place in the endoplasmic reticulum. This second route may supplement this pathway. All membrane-localized enzymes are coloured dark green in the image. First, dihydroxyacetone phosphate (or glycerone phosphate) from glycolysis is used by the cytosolic enzyme glycerol-3-phosphate dehydrogenase [NAD(+)] to synthesize sn-glycerol 3-phosphate. Second, the mitochondrial outer membrane enzyme glycerol-3-phosphate acyltransferase esterifies an acyl-group to the sn-1 position of sn-glycerol 3-phosphate to form 1-acyl-sn-glycerol 3-phosphate (lysophosphatidic acid or LPA). Third, the enzyme 1-acyl-sn-glycerol-3-phosphate acyltransferase converts LPA into phosphatidic acid (PA or 1,2-diacyl-sn-glycerol 3-phosphate) by esterifying an acyl-group to the sn-2 position of the glycerol backbone. PA is then transferred to the inner mitochondrial membrane to continue cardiolipin synthesis. Fourth, magnesium-dependent phosphatidate cytidylyltransferase catalyzes the conversion of PA into CDP-diacylglycerol. Fifth, CDP-diacylglycerol--glycerol-3-phosphate 3-phosphatidyltransferase synthesizes phosphatidylglycerophosphate (PGP). Sixth, phosphatidylglycerophosphatase and protein-tyrosine phosphatase dephosphorylates PGP to form phosphatidylglycerol (PG). Last, cardiolipin synthase catalyzes the synthesis of cardiolipin by transferring a phosphatidyl group from a second CDP-diacylglycerol to PG. It requires a divalent metal cation cofactor. Newly synthesized cardiolipins undergo remodeling, a process carried out by the enzyme tafazzin. A mutated tafazzin gene disrupts this post-synthetic remodeling and causes Barth syndrome (BTHS), an X-linked human disease (PMID: 16973164). BTHS patients seem to lack acyl specificity and consequently, many potential cardiolipin species can exist (PMID: 16226238).

Reactions
1. NADH + Dihydroxyacetone phosphate + Hydrogen Ion => NAD + Glycerol 3-phosphate; catalyst: Glycerol-3-phosphate dehydrogenase [NAD(+)], cytoplasmic (GPD1)
2. Anteisotridecanoyl-CoA + Glycerol 3-phosphate => Coenzyme A + LPA(a-13:0/0:0); catalyst: Glycerol-3-phosphate acyltransferase 1, mitochondrial (GPAM)
3. LPA(a-13:0/0:0) + Isoeicosanoyl-CoA => Coenzyme A + PA(a-13:0/i-20:0); catalyst: 1-acyl-sn-glycerol-3-phosphate acyltransferase epsilon (AGPAT5)
4. Cytidine triphosphate + PA(a-13:0/i-20:0) => CDP-DG(a-13:0/i-20:0) + Pyrophosphate; catalyst: Phosphatidate cytidylyltransferase 2 (CDS2); EC 2.7.7.41
5. CDP-DG(a-13:0/i-20:0) + Glycerol 3-phosphate => Cytidine monophosphate + PGP(a-13:0/i-20:0); catalyst: CDP-diacylglycerol--glycerol-3-phosphate 3-phosphatidyltransferase, mitochondrial (PGS1); EC 2.7.8.5
6. Water + PGP(a-13:0/i-20:0) => PG(a-13:0/i-20:0) + Phosphate; catalyst: Phosphatidylglycerophosphatase and protein-tyrosine phosphatase 1 (PTPMT1)
7. PG(a-13:0/i-20:0) + CDP-DG(i-18:0/a-17:0) => Cytidine monophosphate + CL(a-13:0/i-20:0/i-18:0/a-17:0); catalyst: Cardiolipin synthase (CRLS1)

Linked pathways
Glycolysis via Dihydroxyacetone phosphate

Proteins
Phosphatidate cytidylyltransferase 2 (CDS2, O95674); Cardiolipin synthase (CRLS1, Q9UJA2); CDP-diacylglycerol--glycerol-3-phosphate 3-phosphatidyltransferase, mitochondrial (PGS1, Q32NB8); Glycerol-3-phosphate acyltransferase 1, mitochondrial (GPAM, Q9HCL2); Glycerol-3-phosphate dehydrogenase [NAD(+)], cytoplasmic (GPD1, P21695); Phosphatidylglycerophosphatase and protein-tyrosine phosphatase 1 (PTPMT1, Q8WUK0); 1-acyl-sn-glycerol-3-phosphate acyltransferase epsilon (AGPAT5, Q9NUQ2)

Metabolites
Anteisotridecanoyl-CoA; CDP-DG(a-13:0/i-20:0); CDP-DG(i-18:0/a-17:0); CL(a-13:0/i-20:0/i-18:0/a-17:0); Coenzyme A; Cytidine monophosphate; Cytidine triphosphate; Dihydroxyacetone phosphate; Glycerol 3-phosphate; Hydrogen Ion; Isoeicosanoyl-CoA; LPA(a-13:0/0:0); NAD; NADH; PA(a-13:0/i-20:0); PG(a-13:0/i-20:0); PGP(a-13:0/i-20:0); Phosphate; Pyrophosphate; Water

References
PMID 16678169, PMID 21173190, PMID 22409430, PMID 18238778, PMID 16460752, PMID 24549054, PMID 7772607, PMID 14702039, PMID 17974005